KBase model GCF_000195835.1: Purine metabolism
Organism: Mycobacterium tuberculosis variant bovis AF2122/97
50 reactions and 51 genes.
The model file names no subsystems; reactions are grouped by the subsystem or pathway that their identifiers have in BiGG, VMH, KEGG or MetaCyc, so a group may be only a fragment of its pathway.

1. ATP:AMP phosphotransferase (rxn00097_c0), EC 2.7.4.3
   ATP + AMP + H+ <=> 2 ADP  (cytosol)
   Genes: Mb0754

2. 1-(5-Phospho-D-ribosyl)-5-amino-4-imidazolecarboxylate carboxy-lyase (rxn02938_c0), EC 4.1.1.21
   H+ + 5'-Phosphoribosyl-4-carboxy-5-aminoimidazole => CO2 + AIR  (cytosol)
   Genes: (Mb3304c and Mb3303c) or Mb3304c or Mb3303c

3. 2-(Formamido)-N1-(5-phosphoribosyl)acetamidine cyclo-ligase (ADP-forming) (rxn02937_c0), EC 6.3.3.1
   ATP + 5'-Phosphoribosylformylglycinamidine <=> ADP + Phosphate + H+ + AIR  (cytosol)
   Genes: Mb0832

4. rxn04457 (rxn04457_c0)
   5-Hydroxy-2-oxo-4-ureido-2,5-dihydro-1H-imidazole-5-carboxylate => CO2 + (R)-Allantoin  (cytosol)

5. Adenosine ribohydrolase (rxn00927_c0), EC 3.2.2.1, 3.2.2.7, 3.2.2.8
   H2O + Adenosine <=> D-Ribose + Adenine  (cytosol)
   Genes: Mb3425

6. Xanthosine ribohydrolase (rxn01545_c0), EC 3.2.2.1, 3.2.2.8
   H2O + Xanthosine <=> D-Ribose + XAN  (cytosol)
   Genes: Mb3425

7. Inosine ribohydrolase (rxn01299_c0), EC 3.2.2.1, 3.2.2.2, 3.2.2.8
   H2O + Inosine <=> D-Ribose + HYXN  (cytosol)
   Genes: Mb3425

8. Guanosine ribohydrolase (rxn01226_c0), EC 3.2.2.1, 3.2.2.8
   H2O + Guanosine <=> D-Ribose + Guanine  (cytosol)
   Genes: Mb3425

9. guanosine:phosphate alpha-D-ribosyltransferase (rxn01548_c0), EC 2.4.2.1, 2.4.2.15
   Phosphate + Guanosine <=> Guanine + Ribose 1-phosphate  (cytosol)
   Genes: Mb3335

10. GMP:diphosphate 5-phospho-alpha-D-ribosyltransferase (rxn00915_c0), EC 2.4.2.22, 2.4.2.7, 2.4.2.8
   PRPP + Guanine => PPi + H+ + GMP  (cytosol)
   Genes: Mb3648c

11. ATP:GMP phosphotransferase (rxn00239_c0), EC 2.7.4.8
   ATP + H+ + GMP <=> ADP + GDP  (cytosol)
   Genes: Mb1424

12. Deoxyguanosine:orthophosphate ribosyltransferase (rxn01446_c0), EC 2.4.2.1, 2.4.2.4
   Phosphate + Deoxyguanosine <=> Guanine + deoxyribose-1-phosphate  (cytosol)
   Genes: Mb3335

13. Guanine aminohydrolase (rxn01225_c0), EC 3.5.4.3
   H2O + H+ + Guanine => NH3 + XAN  (cytosol)
   Genes: Mb0851c

14. XMP:pyrophosphate phosphoribosyltransferase (rxn01544_c0), EC 2.4.2.22, 2.4.2.8
   PRPP + XAN => PPi + H+ + XMP  (cytosol)
   Genes: Mb3648c

15. Xanthosine-5'-phosphate:L-glutamine amido-ligase (AMP-forming) (rxn00917_c0), EC 6.3.5.2
   H2O + ATP + L-Glutamine + XMP => PPi + AMP + L-Glutamate + 3 H+ + GMP  (cytosol)
   Genes: Mb3429c

16. IMP:NAD+ oxidoreductase (rxn00834_c0), EC 1.1.1.205
   H2O + NAD + IMP <=> NADH + H+ + XMP  (cytosol)
   Genes: Mb3445c and Mb3444c and Mb1874c

17. Xanthosine:orthophosphate ribosyltransferase (rxn01649_c0), EC 2.4.2.-, 2.4.2.1
   Phosphate + Xanthosine <=> XAN + Ribose 1-phosphate  (cytosol)
   Genes: Mb3335

18. inosine:phosphate alpha-D-ribosyltransferase (rxn01358_c0), EC 2.4.2.1, 2.4.2.15
   Phosphate + Inosine <=> HYXN + Ribose 1-phosphate  (cytosol)
   Genes: Mb3335

19. IMP:diphosphate phospho-D-ribosyltransferase (rxn00836_c0), EC 2.4.2.8
   PRPP + HYXN => PPi + H+ + IMP  (cytosol)
   Genes: Mb3648c

20. IMP:L-aspartate ligase (GDP-forming) (rxn00838_c0), EC 6.3.4.4
   GTP + L-Aspartate + IMP => Phosphate + GDP + 2 H+ + Adenylosuccinate  (cytosol)
   Genes: Mb0364c

21. N6-(1,2-dicarboxyethyl)AMP AMP-lyase (fumarate-forming) (rxn00800_c0), EC 4.3.2.2
   Adenylosuccinate <=> AMP + Fumarate  (cytosol)
   Genes: Mb0800

22. 1-(5'-Phosphoribosyl)-5-amino-4-(N-succinocarboxamide)-imidazole AMP-lyase (rxn03136_c0), EC 4.3.2.2
   SAICAR <=> H+ + Fumarate + AICAR  (cytosol)
   Genes: Mb0800

23. 10-Formyltetrahydrofolate:5'-phosphoribosyl-5-amino-4-imidazolecarboxamide formyltransferase (rxn03137_c0), EC 2.1.2.3
   10-Formyltetrahydrofolate + AICAR <=> Tetrahydrofolate + FAICAR  (cytosol)
   Genes: Mb0982

24. 10-Formyltetrahydrofolate:5'-phosphoribosylglycinamide formyltransferase (rxn03004_c0), EC 2.1.2.2
   10-Formyltetrahydrofolate + GAR <=> H+ + Tetrahydrofolate + N-Formyl-GAR  (cytosol)
   Genes: Mb0981

25. 5'-Phosphoribosylformylglycinamide:L-glutamine amido-ligase (ADP-forming) (rxn03084_c0), EC 6.3.5.3
   H2O + ATP + L-Glutamine + N-Formyl-GAR => ADP + Phosphate + L-Glutamate + H+ + 5'-Phosphoribosylformylglycinamidine  (cytosol)
   Genes: Mb0826 and Mb0812 and Mb0811

26. IMP 1,2-hydrolase (decyclizing) (rxn00832_c0), EC 2.1.2.3, 3.5.4.10
   H2O + IMP <=> FAICAR  (cytosol)
   Genes: Mb0982

27. Deoxyinosine:orthophosphate ribosyltransferase (rxn01985_c0), EC 2.4.2.1, 2.4.2.4
   Phosphate + Deoxyinosine <=> HYXN + deoxyribose-1-phosphate  (cytosol)
   Genes: Mb3335

28. Deoxyadenosine:orthophosphate ribosyltransferase (rxn01859_c0), EC 2.4.2.1
   Phosphate + Deoxyadenosine <=> Adenine + deoxyribose-1-phosphate  (cytosol)
   Genes: Mb3335

29. AMP:diphosphate phospho-D-ribosyltransferase (rxn00139_c0), EC 2.4.2.7, 2.4.2.8
   PRPP + Adenine => PPi + AMP + H+  (cytosol)
   Genes: Mb2615c

30. Adenosine:phosphate alpha-D-ribosyltransferase (rxn01138_c0), EC 2.4.2.1
   Phosphate + Adenosine <=> Adenine + Ribose 1-phosphate  (cytosol)
   Genes: Mb3335

31. 5-phosphoribosylamine:diphosphate phospho-alpha-D-ribosyltransferase (glutamate-amidating) (rxn00790_c0), EC 2.4.2.14
   H2O + L-Glutamine + PRPP => PPi + L-Glutamate + H+ + 5-Phosphoribosylamine  (cytosol)
   Genes: Mb0831

32. 5-Phospho-D-ribosylamine:glycine ligase (ADP-forming) (rxn02895_c0), EC 6.3.4.13
   ATP + Glycine + 5-Phosphoribosylamine => ADP + Phosphate + H+ + GAR  (cytosol)
   Genes: Mb0795

33. ATP:GDP phosphotransferase (rxn00237_c0), EC 2.7.4.6
   ATP + GDP <=> ADP + GTP  (cytosol)
   Genes: Mb2472c

34. ATP:(d)GMP phosphotransferase (rxn01509_c0), EC 2.7.4.12, 2.7.4.8
   ATP + H+ + dGMP <=> ADP + dGDP  (cytosol)
   Genes: Mb1424

35. ATP:dGDP phosphotransferase (rxn01353_c0), EC 2.7.4.6
   ATP + dGDP <=> ADP + dGTP  (cytosol)
   Genes: Mb2472c

36. 1-(5-Phosphoribosyl)-5-amino-4-carboxyimidazole:L-aspartate ligase (ADP-forming) (rxn03147_c0), EC 6.3.2.6
   ATP + L-Aspartate + 5'-Phosphoribosyl-4-carboxy-5-aminoimidazole => ADP + Phosphate + H+ + SAICAR  (cytosol)
   Genes: Mb0803

37. ATP:IDP phosphotransferase (rxn00515_c0), EC 2.7.4.6
   ATP + IDP <=> ADP + ITP  (cytosol)
   Genes: Mb2472c

38. ADPribose ribophosphohydrolase (rxn00775_c0), EC 3.6.1.-, 3.6.1.13, 3.6.1.21
   H2O + ADPribose => AMP + 2 H+ + ribose-5-phosphate  (cytosol)
   Genes: Mb1726

39. 2'-Deoxyadenosine 5'-diphosphate:oxidized-thioredoxin 2'-oxidoreductase (rxn05231_c0), EC 1.17.4.1
   ADP + trdrd => H2O + dADP + trdox  (cytosol)
   Genes: Mb3074c and Mb3077c and Mb2003c and Mb3078c

40. ATP:dAMP phosphotransferase (rxn01127_c0), EC 2.7.4.11, 2.7.4.3
   ATP + H+ + dAMP <=> ADP + dADP  (cytosol)
   Genes: Mb0754

41. ATP:dADP phosphotransferase (rxn00839_c0), EC 2.7.4.6
   ATP + dADP <=> ADP + dATP  (cytosol)
   Genes: Mb2472c

42. ATP:sulfate adenylyltransferase (rxn00379_c0), EC 2.7.7.4
   ATP + Sulfate <=> PPi + APS  (cytosol)
   Genes: Mb1316 or Mb1317

43. ATP:adenylylsulfate 3'-phosphotransferase (rxn00361_c0), EC 2.7.1.25
   ATP + APS <=> ADP + 3-phosphoadenylylsulfate + H+  (cytosol)
   Genes: Mb1317

44. ATP:GTP 3'-diphosphotransferase (rxn00303_c0), EC 2.7.6.5
   ATP + GTP <=> AMP + 2 H+ + Guanosine 5'-triphosphate,3'-diphosphate  (cytosol)
   Genes: Mb2614c or Mb1401

45. ATP diphosphate-lyase (cyclizing; 3',5'-cyclic-AMP-forming) (rxn00065_c0), EC 4.6.1.1
   ATP => PPi + H+ + cAMP  (cytosol)
   Genes: (Mb1354c and Mb1295 and Mb1151c and Mb1352c and Mb2461c and Mb3669 and Mb1353c and Mb2235 and Mb1651c) or (Mb1354c and Mb1295 and Mb1151c and Mb1352c and Mb2461c and Mb3669 and Mb1353c and Mb2235 and Mb1651c)

46. Urea amidohydrolase (rxn00101_c0), EC 3.5.1.5
   H2O + 2 H+ + Urea => CO2 + 2 NH3  (cytosol)
   Genes: (Mb1879 and Mb1881 and Mb1880) or (Mb1884 and Mb1883 and Mb1882)

47. ATP:adenosine 5'-phosphotransferase (rxn00134_c0), EC 2.7.1.20, 2.7.1.74
   ATP + Adenosine <=> ADP + AMP + H+  (cytosol)
   Genes: Mb2225c

48. 2'-Deoxyguanosine 5'-diphosphate:oxidized-thioredoxin 2'-oxidoreductase (rxn05233_c0), EC 1.17.4.1
   GDP + trdrd => H2O + dGDP + trdox  (cytosol)
   Genes: Mb3074c and Mb3077c and Mb2003c and Mb3078c

49. Deoxyadenosine aminohydrolase (rxn01858_c0), EC 3.5.4.4
   H2O + H+ + Deoxyadenosine => NH3 + Deoxyinosine  (cytosol)
   Genes: Mb3342c

50. Adenosine aminohydrolase (rxn01137_c0), EC 3.5.4.4
   H2O + H+ + Adenosine => NH3 + Inosine  (cytosol)
   Genes: Mb3342c